One subsystem of HB (cumbof/muODE), a genome-scale metabolic model of an organism or community that the file does not name: 7 reactions and 4 genes.

1. D-glucose-6-phosphate aldose-ketose-isomerase, EC 5.3.1.9
   D-glucose-6-phosphate <-> D-fructose-6-phosphate  (cytosol)
   Genes: DS996842_1_338

2. D-mannose-6-phosphate aldose-ketose-isomerase, EC 5.3.1.8
   D-mannose-6-phosphate <-> D-fructose-6-phosphate  (cytosol)
   Genes: DS996841_1_150 or DS996843_1_94

3. beta-D-Glucose 6-phosphate ketol-isomerase, EC 5.3.1.9
   beta-D-Glucose 6-phosphate <-> D-fructose-6-phosphate  (cytosol)
   Genes: DS996842_1_338

4. D-Mannose 6-phosphate 1,6-phosphomutase, EC 5.4.2.8
   D-mannose-6-phosphate <-> D-Mannose1-phosphate  (cytosol)
   Genes: DS996848_1_50

5. alpha-D-Glucose 6-phosphate ketol-isomerase, EC 5.3.1.9
   D-glucose-6-phosphate <-> beta-D-Glucose 6-phosphate  (cytosol)
   Genes: DS996842_1_338

6. D-mannose-6-phosphate aldose-ketose-isomerase, EC 5.3.1.8
   D-mannose-6-phosphate <-> 6-O-phosphonato-beta-D-fructofuranose  (cytosol)
   Genes: DS996841_1_150 or DS996843_1_94

7. alpha-D-Glucose 6-phosphate ketol-isomerase, EC 5.3.1.9
   6-O-phosphonato-alpha-D-glucopyranose <-> 6-O-phosphonato-beta-D-fructofuranose  (cytosol)
   Genes: DS996842_1_338

Subsystem: GDP-mannose biosynthesis